# Biosynthesis of secondary metabolites - Oxyura jamaicensis (ruddy duck) (part 1 of 2)
KEGG pathway oja01110
Organism: Oxyura jamaicensis (ruddy duck) (Eukaryotes > Animals > Birds > Anseriformes)
Genes are placed on KEGG's reference pathway by orthology. The organism may not use every step.
Only part of this genome's gene assignments is listed here.
Class: Pathway map

[C10-C20 isoprenoid biosynthesis, non-plant eukaryotes (module M00367, complete in this genome)]
1) Dimethylallyl diphosphate + Isopentenyl diphosphate <=> Geranyl diphosphate. Dimethylallyl diphosphate + Isopentenyl diphosphate <=> Diphosphate + Geranyl diphosphate (R01658, EC 2.5.1.1). Catalysed by geranylgeranyl diphosphate synthase, type III: GGPS1 (118163656).
2) Geranyl diphosphate + Isopentenyl diphosphate <=> trans,trans-Farnesyl diphosphate. Geranyl diphosphate + Isopentenyl diphosphate <=> Diphosphate + trans,trans-Farnesyl diphosphate (R02003, EC 2.5.1.10). Catalysed by geranylgeranyl diphosphate synthase, type III: GGPS1.
3) trans,trans-Farnesyl diphosphate + Isopentenyl diphosphate <=> Geranylgeranyl diphosphate. trans,trans-Farnesyl diphosphate + Isopentenyl diphosphate <=> Diphosphate + Geranylgeranyl diphosphate (R02061, EC 2.5.1.29). Catalysed by geranylgeranyl diphosphate synthase, type III: GGPS1.

[Photorespiration (module M00532, partly present)]
1) D-Ribulose 1,5-bisphosphate <=> 2-Phosphoglycolate + 3-Phospho-D-glycerate. Reaction R03140.
2) 2-Phosphoglycolate <=> Glycolate. 2-Phosphoglycolate + H2O <=> Glycolate + Orthophosphate (R01334, EC 3.1.3.18). Catalysed by phosphoglycolate phosphatase: PGP (118174614).
3) Glycolate + Oxygen <=> Glyoxylate + Hydrogen peroxide (R00475, EC 1.1.3.15). Catalysed by (S)-2-hydroxy-acid oxidase: HAO2 (118159896), HAO1 (118164015).
4) Hydrogen peroxide <=> Oxygen. 2 Hydrogen peroxide <=> Oxygen + 2 H2O (R00009, EC 1.11.1.6). Catalysed by catalase: CAT (118167840).
5) From the product of step 3: Glyoxylate + L-Glutamate <=> 2-Oxoglutarate + Glycine. Glycine + 2-Oxoglutarate <=> Glyoxylate + L-Glutamate (R00372, EC 2.6.1.44). Catalysed by alanine-glyoxylate transaminase / (R)-3-amino-2-methylpropionate-pyruvate transaminase: AGXT2 (118156559); alanine-glyoxylate transaminase / serine-glyoxylate transaminase / serine-pyruvate transaminase: AGXT (118171235).
Alternative to step 5: Glyoxylate => Glycine. L-Alanine + Glyoxylate <=> Pyruvate + Glycine (R00369, EC 2.6.1.44). Catalysed by alanine-glyoxylate transaminase / (R)-3-amino-2-methylpropionate-pyruvate transaminase: AGXT2; alanine-glyoxylate transaminase / serine-glyoxylate transaminase / serine-pyruvate transaminase: AGXT.
6) Glycine <=> L-Serine. 5,10-Methylenetetrahydrofolate + Glycine + H2O <=> Tetrahydrofolate + L-Serine (R00945, EC 2.1.2.1). Catalysed by glycine hydroxymethyltransferase: SHMT2 (118155507), SHMT1 (118174414).
7) L-Serine + Glyoxylate <=> Hydroxypyruvate + Glycine (R00588, EC 2.6.1.45). Catalysed by alanine-glyoxylate transaminase / serine-glyoxylate transaminase / serine-pyruvate transaminase: AGXT.
8) Hydroxypyruvate <=> D-Glycerate. D-Glycerate + NAD+ <=> Hydroxypyruvate + NADH + H+ (R01388, EC 1.1.1.81). Catalysed by glyoxylate/hydroxypyruvate reductase: GRHPR (118156736). Alternatively: D-Glycerate + NADP+ <=> Hydroxypyruvate + NADPH + H+ (R01392, EC 1.1.1.79, 1.1.1.81). Catalysed by glyoxylate/hydroxypyruvate reductase: GRHPR.
9) D-Glycerate <=> 3-Phospho-D-glycerate. Reaction R01514.
10) From the product of step 7: Glycine <=> Ammonia. Glycine + Tetrahydrofolate + NAD+ <=> 5,10-Methylenetetrahydrofolate + Ammonia + CO2 + NADH + H+ (R01221, EC 1.4.1.27). Catalysed by dihydrolipoyl dehydrogenase: DLD (118160759); glycine cleavage system T protein (aminomethyltransferase): AMT (118157852); glycine cleavage system H protein: GCSH (118172955).

[Heme biosynthesis, plants and bacteria, glutamate => heme (module M00121, partly present)]
1) L-Glutamate <=> L-Glutamyl-tRNA(Glu). tRNA(Glu) + L-Glutamate + ATP <=> L-Glutamyl-tRNA(Glu) + Diphosphate + AMP (R05578, EC 6.1.1.17). Catalysed by glutamyl-tRNA synthetase: EARS2 (118174449); bifunctional glutamyl/prolyl-tRNA synthetase: EPRS1 (118163703).
2) L-Glutamyl-tRNA(Glu) <=> (S)-4-Amino-5-oxopentanoate. Reaction R04109.
3) (S)-4-Amino-5-oxopentanoate <=> 5-Aminolevulinate. Reaction R02272.
4) 5-Aminolevulinate <=> Porphobilinogen. 2 5-Aminolevulinate <=> Porphobilinogen + 2 H2O (R00036, EC 4.2.1.24). Catalysed by porphobilinogen synthase: ALAD (118175377).
5) Porphobilinogen <=> Hydroxymethylbilane. 4 Porphobilinogen + H2O <=> Hydroxymethylbilane + 4 Ammonia (R00084, EC 2.5.1.61). Catalysed by hydroxymethylbilane synthase: HMBS (118177870).
6) Hydroxymethylbilane <=> Uroporphyrinogen III. Hydroxymethylbilane <=> Uroporphyrinogen III + H2O (R03165, EC 4.2.1.75). Catalysed by uroporphyrinogen-III synthase: UROS (118168812).
7) Uroporphyrinogen III <=> Coproporphyrinogen III. Uroporphyrinogen III <=> Coproporphyrinogen III + 4 CO2 (R03197, EC 4.1.1.37). Catalysed by uroporphyrinogen decarboxylase: UROD (118170637).
8) Coproporphyrinogen III <=> Protoporphyrinogen IX. Coproporphyrinogen III + Oxygen <=> Protoporphyrinogen IX + 2 CO2 + 2 H2O (R03220, EC 1.3.3.3). Catalysed by coproporphyrinogen III oxidase: CPOX (118160337).
9) Protoporphyrinogen IX => Protoporphyrin. Reaction R03222 or R09489 or R12605.
10) Protoporphyrin <=> Heme. Reaction R00310.

[C5 isoprenoid biosynthesis, mevalonate pathway (module M00095, partly present)]
1) Acetyl-CoA <=> Acetoacetyl-CoA. 2 Acetyl-CoA <=> CoA + Acetoacetyl-CoA (R00238, EC 2.3.1.16, 2.3.1.9). Catalysed by acetyl-CoA C-acetyltransferase: ACAT2 (118164917), ACAT1 (118167618); acetyl-CoA acyltransferase 2: ACAA2 (118156415); acetyl-CoA acyltransferase: HADHB (118163961); acetyl-CoA acyltransferase 1: ACAA1 (118161774).
2) Acetoacetyl-CoA + Acetyl-CoA <=> (S)-3-Hydroxy-3-methylglutaryl-CoA. (S)-3-Hydroxy-3-methylglutaryl-CoA + CoA <=> Acetyl-CoA + H2O + Acetoacetyl-CoA (R01978, EC 2.3.3.10). Catalysed by hydroxymethylglutaryl-CoA synthase: HMGCS1 (118156686).
3) (S)-3-Hydroxy-3-methylglutaryl-CoA <=> (R)-Mevalonate. (R)-Mevalonate + CoA + 2 NADP+ <=> (S)-3-Hydroxy-3-methylglutaryl-CoA + 2 NADPH + 2 H+ (R02082, EC 1.1.1.34). Catalysed by hydroxymethylglutaryl-CoA reductase (NADPH): HMGCR (118155915).
4) (R)-Mevalonate <=> (R)-5-Phosphomevalonate. ATP + (R)-Mevalonate <=> ADP + (R)-5-Phosphomevalonate (R02245, EC 2.7.1.36). Catalysed by mevalonate kinase: MVK (118174655).
5) (R)-5-Phosphomevalonate <=> (R)-5-Diphosphomevalonate. Reaction R03245.
6) (R)-5-Diphosphomevalonate <=> Isopentenyl diphosphate. Reaction R01121.
7) Isopentenyl diphosphate <=> Dimethylallyl diphosphate. Reaction R01123.

[Ornithine-ammonia cycle (module M00978, partly present)]
1) Ammonia <=> L-Glutamine. ATP + L-Glutamate + Ammonia <=> ADP + Orthophosphate + L-Glutamine (R00253, EC 6.3.1.2). Catalysed by glutamine synthetase: GLUL (118170431), 118175451.
2) L-Glutamine <=> Carbamoyl phosphate. 2 ATP + L-Glutamine + HCO3- + H2O <=> 2 ADP + Orthophosphate + L-Glutamate + Carbamoyl phosphate (R00575, EC 6.3.5.5). Catalysed by carbamoyl-phosphate synthase / aspartate carbamoyltransferase / dihydroorotase: CAD (118164156).
3) Carbamoyl phosphate <=> L-Citrulline. Carbamoyl phosphate + L-Ornithine <=> Orthophosphate + L-Citrulline (R01398, EC 2.1.3.3). Catalysed by ornithine carbamoyltransferase: OTC (118177016).
4) L-Citrulline <=> N-(L-Arginino)succinate. ATP + L-Citrulline + L-Aspartate <=> AMP + Diphosphate + N-(L-Arginino)succinate (R01954, EC 6.3.4.5). Catalysed by argininosuccinate synthase: ASS1 (118175567).
5) N-(L-Arginino)succinate <=> L-Arginine. Reaction R01086.
6) L-Arginine <=> CO2 + Ammonia. Reaction R13308.

[Further reactions]
Delta7-Avenasterol <=> 5-Dehydroavenasterol. Delta7-Avenasterol + 2 Ferrocytochrome b5 + Oxygen + 2 H+ <=> 5-Dehydroavenasterol + 2 Ferricytochrome b5 + 2 H2O (R07486, EC 1.14.19.20). Catalysed by Delta7-sterol 5-desaturase: SC5D (118178116).
Isofucosterol <=> beta-Sitosterol. Isofucosterol + NADPH + H+ <=> beta-Sitosterol + NADP+ (R07488, EC 1.3.1.-). Catalysed by Delta24-sterol reductase: DHCR24 (118170593).
Episterol <=> 5-Dehydroepisterol. Episterol + 2 Ferrocytochrome b5 + Oxygen + 2 H+ <=> 5-Dehydroepisterol + 2 Ferricytochrome b5 + 2 H2O (R07491, EC 1.14.19.20). Catalysed by Delta7-sterol 5-desaturase: SC5D.
24-Methylenecholesterol <=> Campesterol. 24-Methylenecholesterol + NADPH + H+ <=> Campesterol + NADP+ (R07493, EC 1.3.1.-). Catalysed by Delta24-sterol reductase: DHCR24.
trans,trans-Farnesyl diphosphate <=> Presqualene diphosphate. 2 trans,trans-Farnesyl diphosphate <=> Diphosphate + Presqualene diphosphate (R00702, EC 2.5.1.21). Catalysed by farnesyl-diphosphate farnesyltransferase: FDFT1 (118164393).
Presqualene diphosphate <=> Squalene. Presqualene diphosphate + NADPH + H+ <=> Diphosphate + Squalene + NADP+ (R02872, EC 2.5.1.21). Catalysed by farnesyl-diphosphate farnesyltransferase: FDFT1.
Squalene <=> (S)-2,3-Epoxysqualene. Squalene + Oxygen + [Reduced NADPH---hemoprotein reductase] <=> (S)-2,3-Epoxysqualene + [Oxidized NADPH---hemoprotein reductase] + H2O (R02874, EC 1.14.14.17). Catalysed by squalene monooxygenase: SQLE (118163176).
(S)-2,3-Epoxysqualene <=> Lanosterol (R03199, EC 5.4.99.7). Catalysed by lanosterol synthase: LSS (118169638).
4,4-Dimethyl-5alpha-cholesta-8,14,24-trien-3beta-ol <=> 14-Demethyllanosterol. 14-Demethyllanosterol + NADP+ <=> 4,4-Dimethyl-5alpha-cholesta-8,14,24-trien-3beta-ol + NADPH + H+ (R05639, EC 1.3.1.70). Catalysed by Delta14-sterol reductase (lamin-B receptor): LBR (118164148).
14-Demethyllanosterol <=> 4alpha-Methylzymosterol-4-carboxylate. 14-Demethyllanosterol + 6 Ferrocytochrome b5 + 3 Oxygen + 6 H+ <=> 4alpha-Methylzymosterol-4-carboxylate + 6 Ferricytochrome b5 + 4 H2O (R07509, EC 1.14.18.9). Catalysed by methylsterol monooxygenase: MSMO1 (118166393).
4alpha-Methylzymosterol-4-carboxylate <=> 3-Keto-4-methylzymosterol. 4alpha-Methylzymosterol-4-carboxylate + NADP+ <=> 3-Keto-4-methylzymosterol + NADPH + H+ + CO2 (R07494, EC 1.1.1.170). Catalysed by sterol-4alpha-carboxylate 3-dehydrogenase (decarboxylating): NSDHL (118166476).
4alpha-Methylzymosterol <=> 4alpha-Carboxy-5alpha-cholesta-8,24-dien-3beta-ol. 4alpha-Methylzymosterol + 6 Ferrocytochrome b5 + 3 Oxygen + 6 H+ <=> 4alpha-Carboxy-5alpha-cholesta-8,24-dien-3beta-ol + 6 Ferricytochrome b5 + 4 H2O (R12403, EC 1.14.18.9). Catalysed by methylsterol monooxygenase: MSMO1.
4alpha-Carboxy-5alpha-cholesta-8,24-dien-3beta-ol <=> Zymosterone. 4alpha-Carboxy-5alpha-cholesta-8,24-dien-3beta-ol + NADP+ <=> Zymosterone + NADPH + H+ + CO2 (R12404, EC 1.1.1.170). Catalysed by sterol-4alpha-carboxylate 3-dehydrogenase (decarboxylating): NSDHL.
OPC8-CoA <=> trans-2-Enoyl-OPC8-CoA. OPC8-CoA + FAD <=> trans-2-Enoyl-OPC8-CoA + FADH2 (R07888, EC 1.3.3.6). Catalysed by acyl-CoA oxidase: ACOX1 (118175721).
3-Oxo-OPC8-CoA <=> OPC6-CoA. OPC6-CoA + Acetyl-CoA <=> CoA + 3-Oxo-OPC8-CoA (R07891, EC 2.3.1.16). Catalysed by acetyl-CoA acyltransferase 1: ACAA1.
OPC6-CoA <=> trans-2-Enoyl-OPC6-CoA. OPC6-CoA + FAD <=> trans-2-Enoyl-OPC6-CoA + FADH2 (R07892, EC 1.3.3.6). Catalysed by acyl-CoA oxidase: ACOX1.
3-Oxo-OPC6-CoA <=> OPC4-CoA. OPC4-CoA + Acetyl-CoA <=> CoA + 3-Oxo-OPC6-CoA (R07895, EC 2.3.1.16). Catalysed by acetyl-CoA acyltransferase 1: ACAA1.
OPC4-CoA <=> trans-2-Enoyl-OPC4-CoA. OPC4-CoA + FAD <=> trans-2-Enoyl-OPC4-CoA + FADH2 (R07896, EC 1.3.3.6). Catalysed by acyl-CoA oxidase: ACOX1.
3-Oxo-OPC4-CoA <=> (+)-7-Isojasmonic acid CoA. (+)-7-Isojasmonic acid CoA + Acetyl-CoA <=> CoA + 3-Oxo-OPC4-CoA (R07899, EC 2.3.1.16). Catalysed by acetyl-CoA acyltransferase 1: ACAA1.
3-Methyl-2-oxobutanoic acid <=> L-Valine. L-Valine + 2-Oxoglutarate <=> 3-Methyl-2-oxobutanoic acid + L-Glutamate (R01214, EC 2.6.1.42). Catalysed by branched-chain amino acid aminotransferase: BCAT1 (118157376).
(S)-3-Methyl-2-oxopentanoic acid <=> L-Isoleucine. L-Isoleucine + 2-Oxoglutarate <=> (S)-3-Methyl-2-oxopentanoic acid + L-Glutamate (R02199, EC 2.6.1.42). Catalysed by branched-chain amino acid aminotransferase: BCAT1.
FMN <=> FAD. ATP + FMN <=> Diphosphate + FAD (R00161, EC 2.7.7.2). Catalysed by FAD synthetase: FLAD1 (118158314).
4-Hydroxybenzoate + all-trans-Polyprenyl diphosphate <=> 4-Hydroxy-3-polyprenylbenzoate. all-trans-Polyprenyl diphosphate + 4-Hydroxybenzoate <=> 4-Hydroxy-3-polyprenylbenzoate + Diphosphate (R05000, EC 2.5.1.39). Catalysed by 4-hydroxybenzoate polyprenyltransferase: COQ2 (118166725).
D-Mannose 6-phosphate <=> D-Mannose 1-phosphate (R01818, EC 5.4.2.8). Catalysed by phosphomannomutase: 118156918.
D-Mannose 1-phosphate <=> GDP-mannose. GTP + D-Mannose 1-phosphate <=> Diphosphate + GDP-mannose (R00885, EC 2.7.7.13). Catalysed by mannose-1-phosphate guanylyltransferase: GMPPA (118169697), GMPPB (118173238).
Glycine <=> 5-Aminolevulinate. Succinyl-CoA + Glycine <=> 5-Aminolevulinate + CoA + CO2 (R00830, EC 2.3.1.37). Catalysed by 5-aminolevulinate synthase: ALAS1 (118173166).
L-Tryptophan <=> Tryptamine. L-Tryptophan <=> Tryptamine + CO2 (R00685, EC 4.1.1.105, 4.1.1.28). Catalysed by aromatic-L-amino-acid/L-tryptophan decarboxylase: DDC (118161285).
Acetyl-CoA + Oxaloacetate <=> Citrate. Citrate + CoA <=> Acetyl-CoA + H2O + Oxaloacetate (R00351, EC 2.3.3.1). Catalysed by citrate synthase: CS (118158648).
(S)-Malate <=> Oxaloacetate. (S)-Malate + NAD+ <=> Oxaloacetate + NADH + H+ (R00342, EC 1.1.1.37). Catalysed by malate dehydrogenase: MDH1 (118165365); malate dehydrogenase: MDH2 (118176289).
L-Aspartate <=> beta-Alanine. L-Aspartate <=> beta-Alanine + CO2 (R00489, EC 4.1.1.15). Catalysed by glutamate decarboxylase: GAD2 (118162673), GAD1 (118169952).
dTDP-glucose <=> dTDP-4-oxo-6-deoxy-D-glucose. dTDP-glucose <=> dTDP-4-oxo-6-deoxy-D-glucose + H2O (R06513, EC 4.2.1.46). Catalysed by dTDP-glucose 4,6-dehydratase: TGDS (118162849).
Phenylpyruvate <=> L-Phenylalanine. L-Phenylalanine + 2-Oxoglutarate <=> Phenylpyruvate + L-Glutamate (R00694, EC 2.6.1.1, 2.6.1.5). Catalysed by tyrosine aminotransferase: TAT (118172611); aspartate aminotransferase, mitochondrial: GOT2 (118172632).
24-Methylenecholesterol <=> 24-epi-Campesterol. 24-Methylenecholesterol + NADPH + H+ <=> 24-epi-Campesterol + NADP+ (R11096, EC 1.3.1.-). Catalysed by Delta24-sterol reductase: DHCR24.
trans,trans-Farnesyl diphosphate <=> ditrans,polycis-Polyprenyl diphosphate. trans,trans-Farnesyl diphosphate + n Isopentenyl diphosphate <=> ditrans,polycis-Polyprenyl diphosphate + n Diphosphate (R05556, EC 2.5.1.87). Catalysed by ditrans,polycis-polyprenyl diphosphate synthase: DHDDS (118177652); dehydrodolichyl diphosphate syntase complex subunit NUS1: NUS1 (118164371).
trans,trans-Farnesyl diphosphate <=> all-trans-Decaprenyl diphosphate. trans,trans-Farnesyl diphosphate + 7 Isopentenyl diphosphate <=> all-trans-Decaprenyl diphosphate + 7 Diphosphate (R09249, EC 2.5.1.91). Catalysed by decaprenyl-diphosphate synthase subunit 2: PDSS2 (118164202).
trans,trans-Farnesyl diphosphate <=> S-Farnesyl protein. trans,trans-Farnesyl diphosphate + Protein-cysteine <=> S-Farnesyl protein + Diphosphate (R09844, EC 2.5.1.58). Catalysed by protein farnesyltransferase/geranylgeranyltransferase type-1 subunit alpha: FNTA (118156140).
S-Farnesyl protein <=> Protein C-terminal S-farnesyl-L-cysteine. S-Farnesyl protein + H2O <=> Protein C-terminal S-farnesyl-L-cysteine + Peptide (R09845, EC 3.4.24.84). Catalysed by STE24 endopeptidase: ZMPSTE24 (118177607).
Protein C-terminal S-farnesyl-L-cysteine <=> Protein C-terminal S-farnesyl-L-cysteine methyl ester. S-Adenosyl-L-methionine + Protein C-terminal S-farnesyl-L-cysteine <=> S-Adenosyl-L-homocysteine + Protein C-terminal S-farnesyl-L-cysteine methyl ester (R04496, EC 2.1.1.100). Catalysed by protein-S-isoprenylcysteine O-methyltransferase: ICMT (118158173).
Farnesylcysteine <=> 2-trans,6-trans-Farnesal. Farnesylcysteine + Oxygen + H2O <=> 2-trans,6-trans-Farnesal + L-Cysteine + Hydrogen peroxide (R09562, EC 1.8.3.5, 1.8.3.6). Catalysed by prenylcysteine oxidase / farnesylcysteine lyase: PCYOX1 (118177369).
Zymosterol <=> 5alpha-Cholest-8-en-3beta-ol. Zymosterol + NADPH + H+ <=> 5alpha-Cholest-8-en-3beta-ol + NADP+ (R07498, EC 1.3.1.72). Catalysed by Delta24-sterol reductase: DHCR24.
Acetyl-CoA + Oxaloacetate <=> Citrate. ATP + Citrate + CoA <=> ADP + Orthophosphate + Acetyl-CoA + Oxaloacetate (R00352, EC 2.3.3.8). Catalysed by ATP citrate (pro-S)-lyase: ACLY (118178783).
Acetyl-CoA <=> Malonyl-CoA. ATP + Acetyl-CoA + HCO3- <=> ADP + Orthophosphate + Malonyl-CoA (R00742, EC 6.4.1.2). Catalysed by acetyl-CoA carboxylase / biotin carboxylase 2: ACACB (118175012); acetyl-CoA carboxylase / biotin carboxylase 1: ACACA (118176451).
Acetaldehyde <=> Acetate. Acetaldehyde + NAD+ + H2O <=> Acetate + NADH + H+ (R00710, EC 1.2.1.3). Catalysed by aldehyde dehydrogenase (NAD+): ALDH2 (118174761); aldehyde dehydrogenase family 9 member A1: ALDH9A1 (118170696); aldehyde dehydrogenase family 7 member A1: ALDH7A1 (118156246).
Acetate <=> Acetyl-CoA. ATP + Acetate + CoA <=> AMP + Diphosphate + Acetyl-CoA (R00235, EC 6.2.1.1). Catalysed by acetyl-CoA synthetase: ACSS1 (118165152), ACSS2 (118176750).
Propanoyl-CoA + Acetyl-CoA <=> 2-Methylacetoacetyl-CoA. Propanoyl-CoA + Acetyl-CoA <=> CoA + 2-Methylacetoacetyl-CoA (R00927, EC 2.3.1.16). Catalysed by acetyl-CoA acyltransferase 2: ACAA2; acetyl-CoA acyltransferase: HADHB; acetyl-CoA acyltransferase 1: ACAA1.
Acetaldehyde <=> Acetate. Acetaldehyde + NADP+ + H2O <=> Acetate + NADPH + H+ (R00711, EC 1.2.1.5). Catalysed by aldehyde dehydrogenase (NAD(P)+): 118157327.
Very-long-chain acyl-CoA + Malonyl-CoA <=> Very-long-chain 3-oxoacyl-CoA. Very-long-chain acyl-CoA + Malonyl-CoA <=> Very-long-chain 3-oxoacyl-CoA + CO2 + CoA (R10825, EC 2.3.1.199). Catalysed by elongation of very long chain fatty acids protein 5: ELOVL5 (118163827); elongation of very long chain fatty acids protein 1: ELOVL1 (118170497); elongation of very long chain fatty acids protein 4: ELOVL4 (118163959); elongation of very long chain fatty acids protein 7: ELOVL7 (118156124).
4-Hydroxybenzoate + all-trans-Nonaprenyl diphosphate <=> 3-Nonaprenyl-4-hydroxybenzoate. all-trans-Nonaprenyl diphosphate + 4-Hydroxybenzoate <=> Diphosphate + 3-Nonaprenyl-4-hydroxybenzoate (R07273, EC 2.5.1.39). Catalysed by 4-hydroxybenzoate polyprenyltransferase: COQ2.
(9Z,12Z,15Z)-Octadecatrienoic acid <=> Stearidonic acid. (9Z,12Z,15Z)-Octadecatrienoic acid + Reduced acceptor + Oxygen <=> Stearidonic acid + Acceptor + 2 H2O (R07861, EC 1.14.19.-). Catalysed by acyl-CoA 6-desaturase (Delta-6 desaturase): FADS2 (118167420).
L-Aspartate <=> Oxaloacetate. L-Aspartate + 2-Oxoglutarate <=> Oxaloacetate + L-Glutamate (R00355, EC 2.6.1.1). Catalysed by aspartate aminotransferase, mitochondrial: GOT2.
Pyruvate <=> Phosphoenolpyruvate. ATP + Pyruvate <=> ADP + Phosphoenolpyruvate (R00200, EC 2.7.1.40). Catalysed by pyruvate kinase: PKM (118172028).
Pyruvate <=> Acetyl-CoA. Pyruvate + CoA + NAD+ <=> Acetyl-CoA + CO2 + NADH + H+ (R00209, EC 1.2.1.104). Catalysed by pyruvate dehydrogenase E1 component subunit alpha: PDHA1 (118164401); pyruvate dehydrogenase E1 component subunit beta: PDHB (118173445); dihydrolipoyl dehydrogenase: DLD; pyruvate dehydrogenase E2 component (dihydrolipoyllysine-residue acetyltransferase): DLAT (118177857).
Oxaloacetate <=> Phosphoenolpyruvate. GTP + Oxaloacetate <=> GDP + Phosphoenolpyruvate + CO2 (R00431, EC 4.1.1.32). Catalysed by phosphoenolpyruvate carboxykinase (GTP): PCK1 (118176613).
Oxaloacetate <=> Phosphoenolpyruvate. ITP + Oxaloacetate <=> IDP + Phosphoenolpyruvate + CO2 (R00726, EC 4.1.1.32). Catalysed by phosphoenolpyruvate carboxykinase (GTP): PCK1.
Sinapyl alcohol <=> Syringyl lignin (R03919, EC 1.11.1.7). Catalysed by peroxiredoxin 6: PRDX6 (118170402).
3,4-Dihydroxy-L-phenylalanine <=> Dopamine. 3,4-Dihydroxy-L-phenylalanine <=> Dopamine + CO2 (R02080, EC 4.1.1.28). Catalysed by aromatic-L-amino-acid/L-tryptophan decarboxylase: DDC.
Dopamine <=> 3,4-Dihydroxyphenylacetaldehyde. Dopamine + H2O + Oxygen <=> 3,4-Dihydroxyphenylacetaldehyde + Ammonia + Hydrogen peroxide (R04300, EC 1.4.3.21). Catalysed by primary-amine oxidase: 118178926, AOC3 (118178927).
L-Tyrosine <=> 3-(4-Hydroxyphenyl)pyruvate. L-Tyrosine + H2O + Oxygen <=> 3-(4-Hydroxyphenyl)pyruvate + Ammonia + Hydrogen peroxide (R00729, EC 1.4.3.2). Catalysed by L-amino-acid oxidase: IL4I1 (118175194).
L-Tyrosine <=> 3,4-Dihydroxy-L-phenylalanine. L-Tyrosine + Oxygen <=> 3,4-Dihydroxy-L-phenylalanine + H2O (R00731, EC 1.14.18.1). Catalysed by tyrosinase: TYR (118168638).
L-Tyrosine <=> 3-(4-Hydroxyphenyl)pyruvate. L-Tyrosine + 2-Oxoglutarate <=> 3-(4-Hydroxyphenyl)pyruvate + L-Glutamate (R00734, EC 2.6.1.1, 2.6.1.5). Catalysed by tyrosine aminotransferase: TAT; aspartate aminotransferase, mitochondrial: GOT2.
L-Tyrosine <=> Tyramine. L-Tyrosine <=> Tyramine + CO2 (R00736, EC 4.1.1.28). Catalysed by aromatic-L-amino-acid/L-tryptophan decarboxylase: DDC.
Tyramine <=> Dopamine. Tyramine + Oxygen + NADH + H+ <=> Dopamine + NAD+ + H2O (R02383, EC 1.14.18.1). Catalysed by tyrosinase: TYR.
Coniferyl alcohol <=> Guaiacyl lignin (R02596, EC 1.11.1.7). Catalysed by peroxiredoxin 6: PRDX6.
4-Coumaryl alcohol <=> p-Hydroxyphenyl lignin (R04007, EC 1.11.1.7). Catalysed by peroxiredoxin 6: PRDX6.
Menaquinone <=> 2,3-Epoxymenaquinone. 2,3-Epoxymenaquinone + Dithiothreitol <=> Menaquinone + Oxidized dithiothreitol + H2O (R09992, EC 1.17.4.4). Catalysed by vitamin-K-epoxide reductase (warfarin-sensitive): VKORC1L1 (118176356).
Phylloquinone <=> Vitamin K1 epoxide. Phylloquinone + Oxidized dithiothreitol + H2O <=> Vitamin K1 epoxide + Dithiothreitol (R03511, EC 1.17.4.4). Catalysed by vitamin-K-epoxide reductase (warfarin-sensitive): VKORC1L1.
2-Oxoglutarate <=> Succinyl-CoA. 2-Oxoglutarate + CoA + NAD+ <=> Succinyl-CoA + CO2 + NADH + H+ (R08549, EC 1.2.1.105). Catalysed by 2-oxoglutarate dehydrogenase E1 component: OGDHL (118169057), OGDH (118177404); dihydrolipoyl dehydrogenase: DLD; 2-oxoglutarate dehydrogenase E2 component (dihydrolipoamide succinyltransferase): DLST (118167906).
L-Glutamate <=> L-Glutamyl 5-phosphate. ATP + L-Glutamate <=> ADP + L-Glutamyl 5-phosphate (R00239, EC 2.7.2.11). Catalysed by delta-1-pyrroline-5-carboxylate synthetase: ALDH18A1 (118169471).
Uroporphyrinogen I <=> Coproporphyrinogen I. Uroporphyrinogen I <=> Coproporphyrinogen I + 4 CO2 (R04972, EC 4.1.1.37). Catalysed by uroporphyrinogen decarboxylase: UROD.
Heme <=> Biliverdin. Heme + 3 [Reduced NADPH---hemoprotein reductase] + 3 Oxygen <=> Biliverdin + CO + Fe2+ + 3 [Oxidized NADPH---hemoprotein reductase] + 3 H2O (R00311, EC 1.14.14.18). Catalysed by heme oxygenase 1: HMOX1 (118178771).
Heme <=> Heme O. Heme + H2O + trans,trans-Farnesyl diphosphate <=> Heme O + Diphosphate (R07411, EC 2.5.1.141). Catalysed by heme o synthase: 118175944.
3-Phospho-D-glycerate <=> 3-Phospho-D-glyceroyl phosphate. ATP + 3-Phospho-D-glycerate <=> ADP + 3-Phospho-D-glyceroyl phosphate (R01512, EC 2.7.2.3). Catalysed by phosphoglycerate kinase: PGK1 (118165628).
L-Serine <=> Pyruvate. L-Serine <=> Pyruvate + Ammonia (R00220, EC 4.3.1.19). Catalysed by threonine dehydratase: 118169259.
L-Serine <=> O-Phospho-L-serine. O-Phospho-L-serine + H2O <=> L-Serine + Orthophosphate (R00582, EC 3.1.3.3). Catalysed by phosphoserine phosphatase: PSPH (118176470).
O-Phospho-L-serine <=> 3-Phosphonooxypyruvate. O-Phospho-L-serine + 2-Oxoglutarate <=> 3-Phosphonooxypyruvate + L-Glutamate (R04173, EC 2.6.1.52). Catalysed by phosphoserine aminotransferase: PSAT1 (118155999).
L-Serine <=> L-Cysteine. L-Serine + Hydrogen sulfide <=> L-Cysteine + H2O (R00891, EC 4.2.1.22). Catalysed by cystathionine beta-synthase: CBS (118160857).
L-Serine <=> L-Cystathionine. L-Serine + L-Homocysteine <=> L-Cystathionine + H2O (R01290, EC 4.2.1.22). Catalysed by cystathionine beta-synthase: CBS.
L-Cystathionine <=> L-Homocysteine. L-Cystathionine + H2O <=> L-Homocysteine + Ammonia + Pyruvate (R01286, EC 4.4.1.13). Catalysed by kynurenine---oxoglutarate transaminase / cysteine-S-conjugate beta-lyase / glutamine---phenylpyruvate transaminase: KYAT3 (118170436), KYAT1 (118175598).
2-Oxo-5-methylthiopentanoic acid <=> Homomethionine. 2-Oxo-5-methylthiopentanoic acid + L-Amino acid <=> Homomethionine + 2-Oxo acid (R08622, EC 2.6.1.-). Catalysed by branched-chain amino acid aminotransferase: BCAT1.
L-Homocysteine <=> L-Methionine. Betaine + L-Homocysteine <=> N,N-Dimethylglycine + L-Methionine (R02821, EC 2.1.1.5). Catalysed by betaine-homocysteine S-methyltransferase: 118155754.
D-Glycerate <=> 2-Phospho-D-glycerate. D-Glycerate + ATP <=> 2-Phospho-D-glycerate + ADP (R08572, EC 2.7.1.165). Catalysed by glycerate 2-kinase: GLYCTK (118173029).
2-Phospho-D-glycerate <=> Phosphoenolpyruvate. 2-Phospho-D-glycerate <=> Phosphoenolpyruvate + H2O (R00658, EC 4.2.1.11). Catalysed by enolase 4: ENO4 (118169003).
2-Phospho-D-glycerate <=> 3-Phospho-D-glycerate (R01518, EC 5.4.2.11). Catalysed by 2,3-bisphosphoglycerate-dependent phosphoglycerate mutase: PGAM1 (118157494); bisphosphoglycerate/phosphoglycerate mutase: BPGM (118178217).
Ammonia <=> L-Glutamine. L-Glutamine + H2O <=> L-Glutamate + Ammonia (R00256, EC 3.5.1.2, 6.3.5.5). Catalysed by glutaminase: GLS (118169539); carbamoyl-phosphate synthase / aspartate carbamoyltransferase / dihydroorotase: CAD.
L-Proline <=> (S)-1-Pyrroline-5-carboxylate. L-Proline + NAD+ <=> (S)-1-Pyrroline-5-carboxylate + NADH + H+ (R01248, EC 1.5.1.2). Catalysed by pyrroline-5-carboxylate reductase: PYCR1 (118175833).
L-Proline <=> (S)-1-Pyrroline-5-carboxylate. L-Proline + NADP+ <=> (S)-1-Pyrroline-5-carboxylate + NADPH + H+ (R01251, EC 1.5.1.2). Catalysed by pyrroline-5-carboxylate reductase: PYCR1.
L-Proline <=> (S)-1-Pyrroline-5-carboxylate. L-Proline + Quinone <=> (S)-1-Pyrroline-5-carboxylate + Hydroquinone (R01253, EC 1.5.5.2). Catalysed by proline dehydrogenase: 118175001.
ATP + Glycerol <=> ADP + sn-Glycerol 3-phosphate (R00847, EC 2.7.1.30). Catalysed by glycerol kinase: GK (118160956).
ATP + Glycerone <=> ADP + Glycerone phosphate (R01011, EC 2.7.1.29). Catalysed by triose/dihydroxyacetone kinase / FAD-AMP lyase (cyclizing): TKFC (118167339).
ADP <=> ATP. ATP + H2O <=> ADP + Orthophosphate (R00086, EC 3.6.1.15, 3.6.1.5). Catalysed by apyrase: ENTPD3 (118162980), ENTPD1 (118169095), 118175611, 118175612; nucleoside-triphosphatase: NTPCR (118165248).
ATP + 1-Acylglycerol <=> ADP + 1-Acyl-sn-glycerol 3-phosphate (R02757, EC 2.7.1.94). Catalysed by acylglycerol kinase: AGK (118176179).
Links 1-Acylglycerol and Glycerol. 1-Acylglycerol + H2O <=> Glycerol + Fatty acid (R01351, EC 3.1.1.23). Catalysed by acylglycerol lipase: MGLL (118173271).
Links Glycerol and D-Glyceraldehyde. Glycerol + NAD+ <=> D-Glyceraldehyde + NADH + H+ (R01036, EC 1.1.1.21). Catalysed by aldehyde reductase: 118178202.
